A KEGG organism pathway
Organism: Saccharolobus islandicus Y.N.15.51 (Prokaryotes > Archaea > Thermoproteota > Saccharolobus)
The steps and any description are KEGG's general ones. This genome's genes are matched to them by orthology.

Interactions and regulation (reference wiring, genes placed by orthology):
- Orthophosphate is linked to the complex of YN1551_1194 [pstB] + YN1551_1197 [pstA] + YN1551_1196 [pstC] + YN1551_1195 [pstS] (relation type not given).
- Molybdate/Tungstate is linked to the complex of YN1551_1073 [wtpC] + YN1551_1665 [wtpB] + YN1551_1664 [wtpA] (relation type not given).
- Maltose/Maltodextrin is linked to YN1551_1805 [msmX] (relation type not given).
- Galactose oligosaccharide/Cyclomaltodextrin/Maltodextrin is linked to the complex of YN1551_1805 [msmX] + YN1551_1806 [ganQ] + YN1551_1807 [ganP] + YN1551_1808 [cycB] (relation type not given).
- Melibiose/Raffinose/Isomaltotriose is linked to YN1551_1805 [msmX] (relation type not given).
- Mannitol/D-Sorbitol is linked to YN1551_1805 [msmX] (relation type not given).
- Sucrose/Maltose/alpha,alpha-Trehalose is linked to YN1551_1805 [msmX] (relation type not given).
- alpha,alpha-Trehalose is linked to the complex of YN1551_1640 [treV] + YN1551_1639 [treU] + YN1551_1638 [treT] + YN1551_1637 [treS] (relation type not given).
- Cellobiose is linked to YN1551_1805 [msmX] (relation type not given).
- alpha-1,5-L-Arabinobiose/alpha-1,5-L-Arabinotriose/alpha-1,5-L-Arabinotetraose is linked to YN1551_1805 [msmX] (relation type not given).
- Chitobiose is linked to YN1551_1805 [msmX] (relation type not given).
- D-Glucose/L-Arabinose is linked to the complex of YN1551_0482 [glcV] + YN1551_0302 [glcU]/YN1551_0481 [glcU] + YN1551_0480 [glcT] + YN1551_0479 [glcS] (relation type not given).
- D-Glucose/D-Mannose is linked to YN1551_1805 [msmX] (relation type not given).
- Biotin is linked to YN1551_1889 [ecfT] (relation type not given).

Genes:
- YN1551_1664: extracellular solute-binding protein family 1 [K15495]
- YN1551_1665: binding-protein-dependent transport systems inner membrane component [K15496]
- YN1551_1073: ABC transporter related [K15497; EC 7.3.2.5, 7.3.2.6]
- YN1551_1805: ABC transporter related [K10112; EC 7.5.2.-]
- YN1551_1808: extracellular solute-binding protein family 1 [K15770]
- YN1551_1807: binding-protein-dependent transport systems inner membrane component [K15771]
- YN1551_1806: binding-protein-dependent transport systems inner membrane component [K15772]
- YN1551_1637: extracellular solute-binding protein family 1 [K17311]
- YN1551_1638: binding-protein-dependent transport systems inner membrane component [K17312]
- YN1551_1639: binding-protein-dependent transport systems inner membrane component [K17313]
- YN1551_1640: ABC transporter related [K17314]
- YN1551_0479: arabinose ABC transporter, arabinose binding protein [K10196]
- YN1551_0480: binding-protein-dependent transport systems inner membrane component [K10197]
- YN1551_0302: binding-protein-dependent transport systems inner membrane component [K10198]
- YN1551_0481: binding-protein-dependent transport systems inner membrane component [K10198]
- YN1551_0482: ABC transporter related [K10199]
- YN1551_1195: phosphate ABC transporter, periplasmic phosphate-binding protein [K02040]
- YN1551_1196: phosphate ABC transporter, inner membrane subunit PstC [K02037]
- YN1551_1197: binding-protein-dependent transport systems inner membrane component [K02038]
- YN1551_1194: ABC transporter related [K02036; EC 7.3.2.1]
- YN1551_1889: cobalt transport protein [K16785]

Compounds on the reference map, across all species:
Orthophosphate; L-Glutamate; D-Glucose; Heme; Manganese; Glycine; Zinc cation; L-Alanine; Amino acid; L-Lysine; L-Aspartate; Glutathione; Sulfate; L-Arginine; L-Glutamine; L-Serine; L-Ornithine; L-Phenylalanine; Urea; Nitrite; Sucrose; sn-Glycerol 3-phosphate; D-Fructose; Oligopeptide; Dipeptide; Choline; Biotin; D-Ribose; L-Leucine; Putrescine; L-Histidine; N-Acetyl-D-glucosamine; L-Proline; L-Amino acid; Cobalt ion; D-Xylose; L-Valine; Cellobiose; L-Threonine; Maltose; Lactose; Nitrate; Taurine; L-Arabinose; HCO3-; Nickel; Spermidine; Thiosulfate; D-Galacturonate; Lipopolysaccharide; Thiamine; Mannitol; L-Isoleucine; 5-Aminolevulinate; Pectate; Carnitine; L-Cystine; Betaine; Tungsten; D-Sorbitol; D-Methionine; Choline sulfate; Cyclomaltodextrin; alpha,alpha-Trehalose; Orthophosphoric monoester; 4-Trimethylammoniobutanoate; 4-Amino-5-hydroxymethyl-2-methylpyrimidine; Sodium cation; Cyanate; D-Allose; Phthalate; Bacitracin; Nopaline; D-Rhamnose; Lipoprotein; Maltotriose; Maltodextrin; 2-Aminoethylphosphonate; Methyl beta-D-galactoside; (E)-4-(Trimethylammonio)but-2-enoate; Octopine; Ciprofloxacin; Vitamin B12; Fe(III)hydroxamate; Ferrichrome; Fe(III)dicitrate; Fe-enterobactin; Molybdate; Norfloxacin; Iron chelate; Capsular polysaccharide; Lipo-oligosaccharide; Teichoic acid; Hemine; Sparfloxacin; Moxifloxacin; 2-O-(alpha-D-Glucopyranosyl)glycerol; Fe2+; Fe3+; Alkanesulfonate; AI-2; Mannopine; Nickel(2+); N-Formyl-4-amino-5-aminomethyl-2-methylpyrimidine; Maltotetraose

Name of this pathway: ABC transporters - Saccharolobus islandicus Y.N.15.51
KEGG pathway sin02010
Class: Environmental Information Processing > Membrane transport

The ATP-binding cassette (ABC) transporters form one of the largest known protein families, and are widespread in bacteria, archaea, and eukaryotes. They couple ATP hydrolysis to active transport of a wide variety of substrates such as ions, sugars, lipids, sterols, peptides, proteins, and drugs. The structure of a prokaryotic ABC transporter usually consists of three components; typically two integral membrane proteins each having six transmembrane segments, two peripheral proteins that bind and hydrolyze ATP, and a periplasmic (or lipoprotein) substrate-binding protein. Many of the genes for the three components form operons as in fact observed in many bacterial and archaeal genomes. On the other hand, in a typical eukaryotic ABC transporter, the membrane spanning protein and the ATP-binding protein are fused, forming a multi-domain protein with the membrane-spanning domain (MSD) and the nucleotide-binding domain (NBD).
